# Cardiolipin Biosynthesis CL(20:5(5Z,8Z,11Z,14Z,17Z)/18:1(9Z)/20:3(11Z,14Z,17Z)/16:0) (SMP0241152)

Organism: Homo sapiens
Category: Metabolite Pathway / Metabolic

## Description
Cardiolipin (CL) is an important component of the inner mitochondrial membrane where it constitutes about 20% of the total lipid composition. It is essential for the optimal function of numerous enzymes that are involved in mitochondrial energy metabolism (Wikipedia). Cardiolipin biosynthesis occurs mainly in the mitochondria, but there also exists an alternative synthesis route for CDP-diacylglycerol that takes place in the endoplasmic reticulum. This second route may supplement this pathway. All membrane-localized enzymes are coloured dark green in the image. First, dihydroxyacetone phosphate (or glycerone phosphate) from glycolysis is used by the cytosolic enzyme glycerol-3-phosphate dehydrogenase [NAD(+)] to synthesize sn-glycerol 3-phosphate. Second, the mitochondrial outer membrane enzyme glycerol-3-phosphate acyltransferase esterifies an acyl-group to the sn-1 position of sn-glycerol 3-phosphate to form 1-acyl-sn-glycerol 3-phosphate (lysophosphatidic acid or LPA). Third, the enzyme 1-acyl-sn-glycerol-3-phosphate acyltransferase converts LPA into phosphatidic acid (PA or 1,2-diacyl-sn-glycerol 3-phosphate) by esterifying an acyl-group to the sn-2 position of the glycerol backbone. PA is then transferred to the inner mitochondrial membrane to continue cardiolipin synthesis. Fourth, magnesium-dependent phosphatidate cytidylyltransferase catalyzes the conversion of PA into CDP-diacylglycerol. Fifth, CDP-diacylglycerol--glycerol-3-phosphate 3-phosphatidyltransferase synthesizes phosphatidylglycerophosphate (PGP). Sixth, phosphatidylglycerophosphatase and protein-tyrosine phosphatase dephosphorylates PGP to form phosphatidylglycerol (PG). Last, cardiolipin synthase catalyzes the synthesis of cardiolipin by transferring a phosphatidyl group from a second CDP-diacylglycerol to PG. It requires a divalent metal cation cofactor.

## Proteins
Glycerol-3-phosphate dehydrogenase [NAD(+)], cytoplasmic (GPD1, P21695); 1-Acyl-sn-glycerol-3-phosphate acyltransferase epsilon (AGPAT5, Q9NUQ2); Phosphatidate cytidylyltransferase 2 (CDS2, O95674); CDP-diacylglycerol--glycerol-3-phosphate 3-phosphatidyltransferase, mitochondrial (PGS1, Q32NB8); Phosphatidylglycerophosphatase and protein-tyrosine phosphatase 1 (PTPMT1, Q8WUK0); Cardiolipin synthase (CRLS1, Q9UJA2); Glycerol-3-phosphate acyltransferase

## Genes in the diagram
GPAM

## Metabolites
Coenzyme A; Cytidine monophosphate; Cytidine triphosphate; Dihydroxyacetone phosphate; Eicosapentaenoyl-CoA; Glycerol 3-phosphate; Hydrogen Ion; LysoPA(20:5(5Z,8Z,11Z,14Z,17Z)/0:0); NAD; NADH; Oleoyl-CoA; PA(20:5(5Z,8Z,11Z,14Z,17Z)/18:1(9Z)); PG(16:0/16:0); Phosphate; Pyrophosphate; Water

## Reactions among these elements
1. Dihydroxyacetone phosphate + NADH => Glycerol 3-phosphate + NAD; enzyme: Glycerol-3-phosphate dehydrogenase [NAD(+)], cytoplasmic (GPD1)
2. Eicosapentaenoyl-CoA + Glycerol 3-phosphate => Coenzyme A + LysoPA(20:5(5Z,8Z,11Z,14Z,17Z)/0:0); enzyme: Glycerol-3-phosphate acyltransferase (GPAM)

## References
PMID 16678169, PMID 21173190, PMID 22409430, PMID 18238778, PMID 16460752, PMID 24549054, PMID 7772607, PMID 14702039, PMID 17974005